Inorganic Ion Transport and Metabolism in an organism or community that the file does not name
Subsystem of GCF_001423465 (apachecolab/GEM-Generation-Pipeline), a genome-scale metabolic model of an organism or community that the file does not name. It holds 78 reactions and 109 genes.
The model file names no subsystems; reactions are grouped by the subsystem or pathway that their identifiers have in BiGG, VMH, KEGG or MetaCyc, so a group may be only a fragment of its pathway.

1. Arsenate reductase (ASR), EC 1.20.4.1
   Arsenate + 2 Reduced glutathione + 2 H+ -> Arsenite + Oxidized glutathione + H2O  (cytosol)
   Genes: WP_049861061.1 or WP_056843731.1

2. Calcium (Ca+2) transport out via proton antiport (periplasm) (CA2t3pp)
   Calcium [cytosol] + H+ [periplasm] -> Calcium [periplasm] + H+ [cytosol]
   Genes: WP_049861939.1

3. Calcium / sodium antiporter (1:1) (CAt6pp)
   Calcium [cytosol] + Sodium [periplasm] <-> Calcium [periplasm] + Sodium [cytosol]
   Genes: WP_056845007.1

4. Chloride transport out via proton antiport (2:1) (periplasm) (CLt3_2pp)
   2 Chloride [cytosol] + H+ [periplasm] -> 2 Chloride [periplasm] + H+ [cytosol]
   Genes: WP_056843721.1

5. Copper transport in via permease (no H+) (CU2tpp)
   Copper [periplasm] -> Copper [cytosol]
   Genes: WP_049860575.1

6. 23dhbsz3  Fe III import (DHBSZ3FEtonex)
   2-3-dihydroxybenzoylserine trimer-Fe-III [extracellular space] + H+ [periplasm] -> 2-3-dihydroxybenzoylserine trimer-Fe-III [periplasm] + H+ [cytosol]
   Genes: (WP_043187191.1 and WP_049861515.1) or (WP_043187191.1 and WP_049861515.1 and WP_056844099.1) or (WP_043187191.1 and WP_049861515.1 and WP_056844262.1)

7. 23dhbsz3 Fe III transport via ABC system periplasm (DHBSZ3FEabcpp)
   ATP [cytosol] + 2-3-dihydroxybenzoylserine trimer-Fe-III [periplasm] + H2O [cytosol] -> ADP [cytosol] + 2-3-dihydroxybenzoylserine trimer-Fe-III [cytosol] + H+ [cytosol] + Phosphate [cytosol]
   Genes: WP_056842499.1 and WP_056842500.1 and WP_156463149.1

8. Fe(III)-(2,3-dihydroxybenzoylserine)3 reductase via NADPH (FE3DHBZS3R)
   2 2-3-dihydroxybenzoylserine trimer-Fe-III + NADPH -> 2 2-3-dihydroxybenzoylserine trimer + 2 Fe2+ + 3 H+ + NADP+  (cytosol)
   Genes: WP_056843903.1

9. 23DHBS polymer hydrolase (DHBZS3H)
   2-3-dihydroxybenzoylserine trimer + H2O -> 2-3-dihydroxybenzoylserine dimer + 2,3-dihydroxybenzoylserine + H+  (cytosol)

10. 23DHBS polymer hydrolase (DHBZS2H)
   2-3-dihydroxybenzoylserine dimer + H2O -> 2 2,3-dihydroxybenzoylserine + H+  (cytosol)

11. Iron (Fe+2) transport out via proton antiport (periplasm) (FE2t3pp)
   Fe2+ [cytosol] + H+ [periplasm] -> Fe2+ [periplasm] + H+ [cytosol]
   Genes: WP_056844016.1

12. Iron (II) transport via ABC system (periplasm) (FE2abcpp)
   ATP [cytosol] + Fe2+ [periplasm] + H2O [cytosol] -> ADP [cytosol] + Fe2+ [cytosol] + H+ [cytosol] + Phosphate [cytosol]
   Genes: WP_049861182.1

13. Ferroxidase (FEROc), EC 1.16.3.1
   4 Fe2+ + 4 H+ + O2 -> 4 Iron (Fe3+) + 2 H2O  (cytosol)
   Genes: WP_043187180.1

14. Iron (+2) transport in via permease (no H+) (FE2tpp)
   Fe2+ [periplasm] -> Fe2+ [cytosol]
   Genes: WP_049860575.1

15. Ferroxidase (FEROpp), EC 1.16.3.1
   4 Fe2+ + 4 H+ + O2 -> 4 Iron (Fe3+) + 2 H2O  (periplasm)
   Genes: WP_049860778.1 or WP_049861121.1 or WP_056843718.1 or WP_056844197.1

16. Iron (III) transport via ABC system (periplasm to cytoplasm) (FE3abcpp), EC 3.6.3.30
   ATP [cytosol] + Iron (Fe3+) [periplasm] + H2O [cytosol] -> ADP [cytosol] + Iron (Fe3+) [cytosol] + H+ [cytosol] + Phosphate [cytosol]
   Genes: WP_049860794.1 or (WP_049860284.1 and WP_056843316.1 and WP_056844727.1) or (WP_056843316.1 and WP_056844370.1 and WP_156463199.1)

17. FMNH2-dependent monooxygenase (FDMO), EC 1.14.14.5
   Reduced FMN + Isethionic acid + O2 -> FMN C17H19N4O9P + Glycolaldehyde + H2O + H+ + Sulfite  (cytosol)
   Genes: WP_049860272.1 or WP_049861498.1 or WP_056844561.1

18. FMNH2-dependent monooxygenase (methanesulfonate) (FDMO2), EC 1.14.14.34, 1.14.14.5
   Reduced FMN + Methanesulfonate + O2 -> Formaldehyde + FMN C17H19N4O9P + H2O + H+ + Sulfite  (cytosol)
   Genes: WP_049860272.1

19. FMNH2-dependent monooxygenase (ethanesulfonate) (FDMO3)
   Ethanesulfonate + Reduced FMN + O2 -> Acetaldehyde + FMN C17H19N4O9P + H2O + H+ + Sulfite  (cytosol)
   Genes: WP_049860272.1

20. FMNH2-dependent monooxygenase (butanesulfonate) (FDMO4), EC 1.14.14.5
   Butanesulfonate + Reduced FMN + O2 -> Butanal + FMN C17H19N4O9P + H2O + H+ + Sulfite  (cytosol)
   Genes: WP_049860272.1

21. FMNH2-dependent monooxygenase (sulfoacetate) (FDMO6)
   Reduced FMN + O2 + Sulfoacetate -> FMN C17H19N4O9P + Glyoxylate + H2O + H+ + Sulfite  (cytosol)
   Genes: WP_049860272.1

22. Ferric-dicitrate reductase via nadph (FE3DCITR5)
   2 Fe(III)dicitrate + NADPH -> 4 Citrate + 2 Fe2+ + H+ + NADP+  (cytosol)
   Genes: WP_056843903.1

23. Iron transport from ferric-dicitrate via ABC system (periplasm) (FE3DCITabcpp)
   ATP [cytosol] + Fe(III)dicitrate [periplasm] + H2O [cytosol] -> ADP [cytosol] + 2 Citrate [cytosol] + Iron (Fe3+) [cytosol] + H+ [cytosol] + Phosphate [cytosol]
   Genes: (WP_056842386.1 and WP_056842396.1) or (WP_049859600.1 and WP_056842702.1 and WP_082484410.1) or (WP_056844314.1 and WP_056844315.1 and WP_056844316.1 and WP_056844317.1)

24. Fe-enterobactin transport via ABC system (periplasm) (FEENTERabcpp), EC 3.6.3.34
   ATP [cytosol] + Fe-enterobactin [periplasm] + H2O [cytosol] -> ADP [cytosol] + Fe-enterobactin [cytosol] + H+ [cytosol] + Phosphate [cytosol]
   Genes: (WP_056842499.1 and WP_156463149.1) or (WP_056842499.1 and WP_056842500.1 and WP_156463149.1)

25. Fe-enterobactin reduction via nadph (FEENTERR4)
   2 Fe-enterobactin + NADPH -> 2 Enterochelin + 2 Fe2+ + H+ + NADP+  (cytosol)
   Genes: WP_056843903.1

26. Enterochelin transport (secretion periplasm) (FEENTERtex)
   Enterochelin [periplasm] + H+ [periplasm] -> Enterochelin [extracellular space] + H+ [cytosol]
   Genes: WP_049862073.1

27. Ferroxamine transport via ABC system (periplasm) (FEOXAMabcpp)
   ATP [cytosol] + Generic ferrioxamine-Fe-III [periplasm] + H2O [cytosol] -> ADP [cytosol] + Generic ferrioxamine-Fe-III [cytosol] + H+ [cytosol] + Phosphate [cytosol]
   Genes: (WP_056842386.1 and WP_056842396.1) or (WP_049859600.1 and WP_056842702.1 and WP_082484410.1) or (WP_056842386.1 and WP_056842387.1 and WP_056842396.1)

28. Ferroxamine reductase (FEOXAMR1)
   FADH2 + 2 Generic ferrioxamine-Fe-III -> FAD + 2 Fe2+ + 2 Ferroxamine minus Fe(3) + 2 H+  (cytosol)
   Genes: WP_056842395.1

29. Ferroxamine (minus Fe3) secretion (to periplasm) (FEOXAMUtpp)
   Ferroxamine minus Fe(3) [cytosol] + H+ [periplasm] -> Ferroxamine minus Fe(3) [periplasm] + H+ [cytosol]

30. Ferroxamine (minus Fe3) secretion (to extracellular) (FEOXAMUtex)
   Ferroxamine minus Fe(3) [periplasm] + H+ [periplasm] -> Ferroxamine minus Fe(3) [extracellular space] + H+ [cytosol]

31. Ferroxamine reductase (FEOXAMR2)
   2 Generic ferrioxamine-Fe-III + Reduced FMN -> 2 Fe2+ + 2 Ferroxamine minus Fe(3) + FMN C17H19N4O9P + 2 H+  (cytosol)
   Genes: WP_056842395.1

32. Ferroxamine reductase (FEOXAMR3)
   2 Generic ferrioxamine-Fe-III + Reduced riboflavin -> 2 Fe2+ + 2 Ferroxamine minus Fe(3) + 2 H+ + Riboflavin C17H20N4O6  (cytosol)
   Genes: WP_056842395.1

33. Hydrogen sulfide oxidation (H2SO)
   Hydrogen sulfide + 2 O2 -> 2 H+ + Sulfate  (cytosol)
   Genes: none (spontaneous)

34. Mercury (Hg+2) transport out via proton antiport (periplasm) (HG2t3pp)
   H+ [periplasm] + Mercury charged 2 [cytosol] -> H+ [cytosol] + Mercury charged 2 [periplasm]
   Genes: WP_056844016.1

35. Magnesium (+2) transport in via diffusion (MG2tpp)
   Magnesium [periplasm] -> Magnesium [cytosol]
   Genes: WP_056843743.1 or WP_056843768.1

36. Molybdate transport via ABC system (periplasm) (MOBDabcpp), EC 3.6.3.29
   ATP [cytosol] + H2O [cytosol] + Molybdate [periplasm] -> ADP [cytosol] + H+ [cytosol] + Molybdate [cytosol] + Phosphate [cytosol]
   Genes: WP_056843242.1 or (WP_056842573.1 and WP_056842574.1 and WP_056842575.1)

37. Sodium proton antiporter (H:NA is 2) (periplasm) (NAt3_2pp)
   2 H+ [periplasm] + Sodium [cytosol] -> 2 H+ [cytosol] + Sodium [periplasm]
   Genes: WP_056843174.1

38. Sodium transport out via proton antiport (cytoplasm to periplasm) (NAt3pp)
   H+ [periplasm] + Sodium [cytosol] -> H+ [cytosol] + Sodium [periplasm]
   Genes: WP_049861939.1 or WP_056843061.1

39. Ammonia reversible transport (periplasm) (NH4tpp)
   Ammonium [periplasm] <-> Ammonium [cytosol]
   Genes: WP_049860330.1 (can also be spontaneous)

40. Nitrite transport in via proton symport, reversible (periplasm) (NO2t2rpp)
   H+ [periplasm] + Nitrite [periplasm] -> H+ [cytosol] + Nitrite [cytosol]
   Genes: WP_056844273.1

41. O2 transport via diffusion (periplasm) (O2tpp)
   O2 [periplasm] <-> O2 [cytosol]
   Genes: none (spontaneous)

42. Phosphate reversible transport via symport (periplasm) (PIt2rpp)
   H+ [periplasm] + Phosphate [periplasm] -> H+ [cytosol] + Phosphate [cytosol]
   Genes: WP_049860669.1

43. Phosphate transport via ABC system (uptake, periplasm) (PIuabcpp), EC 3.6.3.27
   ATP [cytosol] + H2O [cytosol] + Phosphate [periplasm] -> ADP [cytosol] + H+ [cytosol] + 2 Phosphate [cytosol]
   Genes: (WP_010210300.1 and WP_049859738.1 and WP_056842600.1 and WP_056842601.1) or (WP_049860387.1 and WP_049860390.1 and WP_056844806.1 and WP_177331309.1)

44. Salmochelin s2 Fe III import (SALCHS2FEtonex)
   H+ [periplasm] + Salmochelin-S2-Fe-III [extracellular space] -> H+ [cytosol] + Salmochelin-S2-Fe-III [periplasm]
   Genes: WP_236707030.1

45. Salmochelin s2 Fe III transport via ABC system periplasm (SALCHS2FEabcpp)
   ATP [cytosol] + H2O [cytosol] + Salmochelin-S2-Fe-III [periplasm] -> ADP [cytosol] + H+ [cytosol] + Phosphate [cytosol] + Salmochelin-S2-Fe-III [cytosol]
   Genes: (WP_056842499.1 and WP_156463149.1) or (WP_056842499.1 and WP_056842500.1 and WP_156463149.1)

46. Salmochelin s2 Fe III reduction and offloading (SALCHS2FER2)
   Reduced FMN + 2 Salmochelin-S2-Fe-III -> 2 Fe2+ + FMN C17H19N4O9P + 4 H+ + 2 Salmochelin-S2  (cytosol)

47. Salmochelin s2 hydrolase (SALCHS2H)
   H2O + Salmochelin-S2 -> Salmochelin-S1 + Salmochelin-SX  (cytosol)

48. Salmochelin s1 hydrolase (SALCHS1H)
   H2O + Salmochelin-S1 -> 2,3-dihydroxybenzoylserine + Salmochelin-SX + H+  (cytosol)

49. Salmochelin s4 fe3 hydrolase (SALCHS4FEHpp)
   H2O + Salmochelin-S4-Fe-III -> Salmochelin-S2-Fe-III  (periplasm)
   Genes: WP_056844098.1

50. Salmochelin S4 Fe III transport via ABC system periplasm (SALCHS4FEabcpp)
   ATP [cytosol] + H2O [cytosol] + Salmochelin-S4-Fe-III [periplasm] -> ADP [cytosol] + H+ [cytosol] + Phosphate [cytosol] + Salmochelin-S4-Fe-III [cytosol]
   Genes: (WP_056842499.1 and WP_156463149.1) or (WP_056842499.1 and WP_056842500.1 and WP_156463149.1)

51. Salmochelin S4 Fe III reduction Fe III unloading (SALCHS4FER1)
   FADH2 + 2 Salmochelin-S4-Fe-III -> FAD + 2 Fe2+ + 4 H+ + 2 Salmochelin-S4  (cytosol)

52. Salmochelin s4 hydrolase (SALCHS4Hpp)
   H2O + Salmochelin-S4 -> Salmochelin-S2  (periplasm)
   Genes: WP_056844098.1

53. Salmochelin s2 secretion (SALCHS2tex)
   Salmochelin-S2 [periplasm] -> Salmochelin-S2 [extracellular space]

54. Selenite transport via diffusion, cytosol (SELTt)
   Selenite [extracellular space] <-> Selenite [cytosol]

55. Selenatenate transport via ABC system (periplasm) (SELabcpp)
   ATP [cytosol] + H2O [cytosol] + Selenate [periplasm] -> ADP [cytosol] + H+ [cytosol] + Phosphate [cytosol] + Selenate [cytosol]
   Genes: (WP_049860279.1 and WP_056844723.1 and WP_056844724.1) or (WP_056844718.1 and WP_056844719.1 and WP_056844720.1) or (WP_049858759.1 and WP_049859008.1 and WP_056844570.1 and WP_056844571.1) or (WP_049859008.1 and WP_056844569.1 and WP_056844570.1 and WP_056844571.1)

56. Selenate reductase (SELR)
   Menaquinol 8 + Selenate -> H2O + Menaquinone 8 + Selenite  (cytosol)
   Genes: WP_056843009.1

57. SELt
   Selenate [extracellular space] <-> Selenate [cytosol]

58. Sulfate transport in via proton symport (periplasm to cytoplasm) (SO4t2pp)
   H+ [periplasm] + Sulfate [periplasm] -> H+ [cytosol] + Sulfate [cytosol]
   Genes: WP_056844154.1

59. Sulfate transport via ABC system (periplasm) (SULabcpp), EC 3.6.3.25
   ATP [cytosol] + H2O [cytosol] + Sulfate [periplasm] -> ADP [cytosol] + H+ [cytosol] + Phosphate [cytosol] + Sulfate [cytosol]
   Genes: WP_056842784.1 or WP_056843242.1 or (WP_049858759.1 and WP_049859008.1 and WP_056844569.1 and WP_056844570.1) or (WP_049859008.1 and WP_056844569.1 and WP_056844570.1 and WP_056844571.1)

60. Thiosulfate transport via ABC system (periplasm) (TSULabcpp), EC 3.6.3.25
   ATP [cytosol] + H2O [cytosol] + Thiosulfate [periplasm] -> ADP [cytosol] + H+ [cytosol] + Phosphate [cytosol] + Thiosulfate [cytosol]
   Genes: WP_056843242.1 or (WP_049858759.1 and WP_049859008.1 and WP_056844569.1 and WP_056844570.1) or (WP_049859008.1 and WP_056844569.1 and WP_056844570.1 and WP_056844571.1)

61. Cadmium (Cd+2) ABC transporter (periplasm) (CD2abcpp), EC 3.6.3.3, 3.6.3.46
   ATP [cytosol] + Cadmium [cytosol] + H2O [cytosol] -> ADP [cytosol] + Cadmium [periplasm] + H+ [cytosol] + Phosphate [cytosol]
   Genes: WP_056844481.1

62. Cadmium (+2) transport in via permease (no H+) (CD2tpp)
   Cadmium [periplasm] -> Cadmium [cytosol]
   Genes: WP_049860575.1

63. Cadmium (Cd+2) transport out via proton antiport (periplasm) (CD2t3pp)
   Cadmium [cytosol] + H+ [periplasm] -> Cadmium [periplasm] + H+ [cytosol]
   Genes: WP_056842640.1 or WP_056844016.1

64. Cobalt (Co+2) transport out via proton antiport (periplasm) (COBALT2t3pp)
   Co2+ [cytosol] + H+ [periplasm] -> Co2+ [periplasm] + H+ [cytosol]
   Genes: WP_056842640.1 or WP_056844016.1

65. Cobalt transport in via permease (no H+) (COBALT2tpp)
   Co2+ [periplasm] -> Co2+ [cytosol]
   Genes: WP_049860575.1 or WP_056843743.1

66. Potassium ABC transporter (periplasm) (Kabcpp), EC 3.6.3.10, 3.6.3.12
   ATP [cytosol] + H2O [cytosol] + Potassium [periplasm] -> ADP [cytosol] + H+ [cytosol] + Potassium [cytosol] + Phosphate [cytosol]
   Genes: WP_056843624.1 or (WP_056843625.1 and WP_056843626.1 and WP_056843627.1)

67. Potassium transport out via proton antiport (periplasm) (Kt3pp)
   H+ [periplasm] + Potassium [cytosol] -> H+ [cytosol] + Potassium [periplasm]
   Genes: WP_049861939.1 or WP_056842676.1 or WP_056843061.1 or WP_056844638.1 or WP_056844823.1 or (WP_043186251.1 and WP_049858721.1 and WP_049858722.1 and WP_056843491.1 and WP_056843492.1 and WP_056843493.1)

68. Potassium transport in via proton symport (periplasm) (Kt2pp)
   H+ [periplasm] + Potassium [periplasm] -> H+ [cytosol] + Potassium [cytosol]
   Genes: WP_056843833.1 or WP_056844856.1 or (WP_049861041.1 and WP_056844856.1)

69. Manganese (Mn+2) transport out via proton antiport (periplasm) (MN2t3pp)
   H+ [periplasm] + Manganese [cytosol] -> H+ [cytosol] + Manganese [periplasm]
   Genes: WP_056842640.1 or WP_056844016.1

70. Manganese transport in via permease (no H+) (MN2tpp)
   Manganese [periplasm] -> Manganese [cytosol]
   Genes: WP_049860575.1

71. Manganese Mn2 transport via ABC system periplasm (MNabc_1), EC 3.6.3.35
   ATP [cytosol] + H2O [cytosol] + Manganese [periplasm] -> ADP [cytosol] + H+ [cytosol] + Manganese [cytosol] + Phosphate [cytosol]
   Genes: WP_082223560.1 or (WP_056843107.1 and WP_056843108.1 and WP_177331293.1)

72. Nickle (Ni+2) transport out via proton antiport (periplasm) (NI2t3pp)
   H+ [periplasm] + Nickel [cytosol] -> H+ [cytosol] + Nickel [periplasm]
   Genes: WP_056842640.1 or WP_056844016.1

73. Nickel (+2) transport in via permease (no H+) (NI2tpp)
   Nickel [periplasm] -> Nickel [cytosol]
   Genes: WP_056843743.1

74. Nickel transport via ABC system (uptake, periplasm) (NI2uabcpp), EC 3.6.3.24
   ATP [cytosol] + H2O [cytosol] + Nickel [periplasm] -> ADP [cytosol] + H+ [cytosol] + Nickel [cytosol] + Phosphate [cytosol]
   Genes: WP_082223560.1 or (WP_056842430.1 and WP_056843345.1) or (WP_056843345.1 and WP_056845187.1) or (WP_056842430.1 and WP_056842654.1 and WP_056843082.1) or (WP_056842430.1 and WP_056843345.1 and WP_082484533.1)

75. Zinc (Zn+2) ABC transporter, efflux (periplasm) (ZN2abcpp), EC 3.6.3.5
   ATP [cytosol] + H2O [cytosol] + Zinc [cytosol] -> ADP [cytosol] + H+ [cytosol] + Phosphate [cytosol] + Zinc [periplasm]
   Genes: WP_056844481.1

76. Zinc transport in via permease (no H+) (ZN2tpp)
   Zinc [periplasm] -> Zinc [cytosol]
   Genes: WP_049860575.1

77. Zinc (Zn+2) transport out via proton antiport (periplasm) (ZN2t3pp)
   H+ [periplasm] + Zinc [cytosol] -> H+ [cytosol] + Zinc [periplasm]
   Genes: WP_056842640.1 or WP_056844016.1

78. Zinc (Zn+2) transport via ABC system (periplasm) (ZNabcpp), EC 3.6.3.5
   ATP [cytosol] + H2O [cytosol] + Zinc [periplasm] -> ADP [cytosol] + H+ [cytosol] + Phosphate [cytosol] + Zinc [cytosol]
   Genes: WP_056844754.1 or WP_082223560.1 or (WP_049860513.1 and WP_049860553.1 and WP_236707123.1) or (WP_056843107.1 and WP_056843108.1 and WP_177331293.1)

Genes: WP_049861061.1, WP_056843731.1, WP_049861939.1, WP_056845007.1, WP_056844481.1, WP_056842640.1, WP_056844016.1, WP_049860575.1, WP_056843721.1, WP_056843743.1, WP_056842499.1, WP_056842500.1, WP_156463149.1, WP_043187191.1, WP_049861515.1, WP_056844099.1, WP_056844262.1, WP_049860272.1, WP_049861498.1, WP_056844561.1, WP_049861182.1, WP_056843903.1, WP_056842386.1, WP_056842396.1, WP_049859600.1, WP_056842702.1, WP_082484410.1, WP_056844314.1, WP_056844315.1, WP_056844316.1, WP_056844317.1, WP_049860794.1, WP_049860284.1, WP_056843316.1, WP_056844727.1, WP_056844370.1, WP_156463199.1, WP_049862073.1, WP_056842395.1, WP_056842387.1, WP_043187180.1, WP_049860778.1, WP_049861121.1, WP_056843718.1, WP_056844197.1, WP_056843624.1, WP_056843625.1, WP_056843626.1, WP_056843627.1, WP_056843833.1, WP_056844856.1, WP_049861041.1, WP_056842676.1, WP_056843061.1, WP_056844638.1, WP_056844823.1, WP_043186251.1, WP_049858721.1, WP_049858722.1, WP_056843491.1, WP_056843492.1, WP_056843493.1, WP_056843768.1, WP_082223560.1, WP_056843107.1, WP_056843108.1, WP_177331293.1, WP_056843242.1, WP_056842573.1, WP_056842574.1, WP_056842575.1, WP_056843174.1, WP_049860330.1, WP_056842430.1, WP_056843345.1, WP_056845187.1, WP_056842654.1, WP_056843082.1, WP_082484533.1, WP_056844273.1, WP_049860669.1, WP_010210300.1, WP_049859738.1, WP_056842600.1, WP_056842601.1, WP_049860387.1, WP_049860390.1, WP_056844806.1, WP_177331309.1, WP_236707030.1, WP_056844098.1, WP_056843009.1, WP_049860279.1, WP_056844723.1, WP_056844724.1, WP_056844718.1, WP_056844719.1, WP_056844720.1, WP_049858759.1, WP_049859008.1, WP_056844570.1, WP_056844571.1, WP_056844569.1, WP_056844154.1, WP_056842784.1, WP_056844754.1, WP_049860513.1, WP_049860553.1, WP_236707123.1